AGORA2 Campylobacter coli LMG 23341: Phenylalanine metabolism
Organism: Campylobacter coli LMG 23341
11 reactions and 14 genes.

- D-Erythrose 4-phosphate + H2O + Phosphoenolpyruvate => 2-Dehydro-3-deoxy-D-arabino-heptonate 7-phosphate + phosphate in the cytosol. 3-deoxy-D-arabino-heptulosonate 7-phosphate synthetase (EC 4.1.2.15), encoded by unknown gene and CCO77_RS05240 and unknown gene.
- 2-Dehydro-3-deoxy-D-arabino-heptonate 7-phosphate => 3-Dehydroquinate + phosphate in the cytosol. 3-dehydroquinate synthase (EC 4.2.3.4), encoded by WP_002779005.1 or CCO77_RS00510.
- 3-Dehydroquinate => 3-Dehydroshikimate + H2O in the cytosol. 3-dehydroquinate dehydratase, irreversible (EC 4.2.1.10), encoded by CCO77_RS00320 or aroQ.
- 3-Dehydroshikimate + H+ + NADPH <=> NADP+ + Shikimate in the cytosol. shikimate dehydrogenase (EC 1.1.1.25), encoded by CCO77_RS07030 or FOC43_RS05440.
- ATP + Shikimate => ADP + H+ + Shikimate 5-phosphate in the cytosol. shikimate kinase (EC 2.7.1.71), encoded by 887304.3.260_1.peg.
- Phosphoenolpyruvate + Shikimate 5-phosphate <=> 5-O-(1-Carboxyvinyl)-3-phosphoshikimate + phosphate in the cytosol. 3-phosphoshikimate 1-carboxyvinyltransferase (EC 2.5.1.19), encoded by 887304.3.1469_6.peg.
- 5-O-(1-Carboxyvinyl)-3-phosphoshikimate => chorismate + phosphate in the cytosol. chorismate synthase (EC 4.2.3.5), encoded by 887304.3.362_9.peg.
- chorismate => Prephenate in the cytosol. chorismate mutase (EC 5.4.99.5), encoded by 887304.3.188_10_13.peg.
- L-Arogenate + Oxaloacetate <=> L-aspartate + Prephenate in the cytosol. L-arogenate:2-oxoglutarate aminotransferase (EC 2.6.1.57), encoded by 887304.3.1599_21.peg or 887304.3.189_17_20.peg or 887304.3.189_17_20.peg or 887304.3.726_21.peg.
- H+ + Prephenate => CO2 + H2O + keto-phenylpyruvate in the cytosol. prephenate dehydratase (EC 4.2.1.51), encoded by 887304.3.188_10_13.peg.
- 2-Oxoglutarate + L-phenylalanine <=> L-glutamate + keto-phenylpyruvate in the cytosol. Phenylalanine Transaminase (EC 2.6.1.1, 2.6.1.42, 2.6.1.5, 2.6.1.57, 2.6.1.58, 2.6.1.9), encoded by 887304.3.1599_21.peg or 887304.3.189_17_20.peg or 887304.3.189_17_20.peg or 887304.3.726_21.peg.

Genes: 887304.3.188_10_13.peg, 887304.3.362_9.peg, CCO77_RS05240, WP_002779005.1, CCO77_RS00510, CCO77_RS00320, aroQ, 887304.3.1599_21.peg, 887304.3.189_17_20.peg, 887304.3.726_21.peg, 887304.3.1469_6.peg, CCO77_RS07030, FOC43_RS05440, 887304.3.260_1.peg